# Cardiolipin Biosynthesis CL(18:2(9Z,12Z)/18:1(9Z)/20:4(5Z,8Z,11Z,14Z)/20:3(11Z,14Z,17Z)) (SMP0217517)

Organism: Homo sapiens
Category: Metabolic

## Summary
Cardiolipin (CL) is an important component of the inner mitochondrial membrane where it constitutes about 20% of the total lipid composition. It is essential for the optimal function of numerous enzymes that are involved in mitochondrial energy metabolism (Wikipedia). Cardiolipin biosynthesis occurs mainly in the mitochondria, but there also exists an alternative synthesis route for CDP-diacylglycerol that takes place in the endoplasmic reticulum. This second route may supplement this pathway. All membrane-localized enzymes are coloured dark green in the image. First, dihydroxyacetone phosphate (or glycerone phosphate) from glycolysis is used by the cytosolic enzyme glycerol-3-phosphate dehydrogenase [NAD(+)] to synthesize sn-glycerol 3-phosphate. Second, the mitochondrial outer membrane enzyme glycerol-3-phosphate acyltransferase esterifies an acyl-group to the sn-1 position of sn-glycerol 3-phosphate to form 1-acyl-sn-glycerol 3-phosphate (lysophosphatidic acid or LPA). Third, the enzyme 1-acyl-sn-glycerol-3-phosphate acyltransferase converts LPA into phosphatidic acid (PA or 1,2-diacyl-sn-glycerol 3-phosphate) by esterifying an acyl-group to the sn-2 position of the glycerol backbone. PA is then transferred to the inner mitochondrial membrane to continue cardiolipin synthesis. Fourth, magnesium-dependent phosphatidate cytidylyltransferase catalyzes the conversion of PA into CDP-diacylglycerol. Fifth, CDP-diacylglycerol--glycerol-3-phosphate 3-phosphatidyltransferase synthesizes phosphatidylglycerophosphate (PGP). Sixth, phosphatidylglycerophosphatase and protein-tyrosine phosphatase dephosphorylates PGP to form phosphatidylglycerol (PG). Last, cardiolipin synthase catalyzes the synthesis of cardiolipin by transferring a phosphatidyl group from a second CDP-diacylglycerol to PG. It requires a divalent metal cation cofactor.

## References
PMID 16678169, PMID 21173190, PMID 22409430, PMID 18238778, PMID 16460752, PMID 24549054, PMID 7772607, PMID 14702039, PMID 17974005